AGORA 1.03 Corynebacterium aurimucosum ATCC 700975: Histidine metabolism
Organism: Corynebacterium aurimucosum ATCC 700975
18 reactions and 24 genes.

1. ATP phosphoribosyltransferase (ATPPRT), EC 2.4.2.17
   ATP + 5-Phospho-alpha-D-ribose 1-diphosphate → Diphosphate + 1-(5-Phosphoribosyl)-ATP  (cytosol)
   Genes: 548476.3.peg.1288 or 548476.3.peg.1658

2. phosphoribosyl-ATP pyrophosphatase (PRATPP), EC 3.6.1.31
   Water + 1-(5-Phosphoribosyl)-ATP → proton + Diphosphate + 1-(5-Phosphoribosyl)-AMP  (cytosol)
   Genes: (g.2212.peg.28 or g.2212.peg.886) and g.2212.peg.436

3. phosphoribosyl-AMP cyclohydrolase (PRAMPC), EC 3.5.4.19
   Water + 1-(5-Phosphoribosyl)-AMP → 1-(5-Phosphoribosyl)-5-[(5-phosphoribosylamino)methylideneamino]imidazole-4-carboxamide  (cytosol)
   Genes: (g.2212.peg.886 or g.2212.peg.28) and g.2212.peg.436

4. 1-(5-phosphoribosyl)-5-[(5-phosphoribosylamino)methylideneamino)imidazole-4-carboxamide isomerase (PRMICI), EC 5.3.1.16
   1-(5-Phosphoribosyl)-5-[(5-phosphoribosylamino)methylideneamino]imidazole-4-carboxamide ⇌ 5-[(5-phospho-1-deoxyribulos-1-ylamino)methylideneamino]-1-(5-phosphoribosyl)imidazole-4-carboxamide  (cytosol)
   Genes: g.2212.peg.314

5. Imidazole-glycerol-3-phosphate synthase (IG3PS), EC 2.4.2.-, 4.1.3.-, 4.3.2.
   L-glutamine + 5-[(5-phospho-1-deoxyribulos-1-ylamino)methylideneamino]-1-(5-phosphoribosyl)imidazole-4-carboxamide → 5-Amino-1-(5-Phospho-D-ribosyl)imidazole-4-carboxamide + D-erythro-1-(Imidazol-4-yl)glycerol 3-phosphate + L-glutamate(1-) + proton  (cytosol)
   Genes: 548476.3.peg.1659

6. imidazoleglycerol-phosphate dehydratase (IGPDH), EC 4.2.1.19
   D-erythro-1-(Imidazol-4-yl)glycerol 3-phosphate → Water + 3-(Imidazol-4-yl)-2-oxopropyl phosphate  (cytosol)
   Genes: 548476.3.peg.1662

7. Histidinol-phosphate aminotransferase (EC 2.6.1.9) (HSTPTr)
   2-Oxoglutarate + L-Histidinol phosphate ⇌ L-glutamate(1-) + 3-(Imidazol-4-yl)-2-oxopropyl phosphate  (cytosol)
   Genes: 548476.3.peg.1663

8. histidinol-phosphatase (HISTP), EC 3.1.3.15
   Water + L-Histidinol phosphate → L-Histidinol + hydrogenphosphate  (cytosol)
   Genes: 548476.3.peg.1657 or 548476.3.peg.756

9. histidinol dehydrogenase (HISTD), EC 1.1.1.23
   Water + L-Histidinol + 2 Nicotinamide adenine dinucleotide → 3 proton + L-histidine + 2 Nicotinamide adenine dinucleotide - reduced  (cytosol)
   Genes: 548476.3.peg.1286 or 548476.3.peg.1287 or 548476.3.peg.1664

10. Histidase (HISD)
   L-histidine → Ammonium + Urocanate  (cytosol)
   Genes: g.2212.peg.318

11. Urocanase (URCN), EC 4.2.1.49
   Water + Urocanate → 4-Imidazolone-5-propanoate  (cytosol)
   Genes: g.2212.peg.170

12. Imidazolonepropionase (IZPN), EC 3.5.2, 3.5.2.7
   4-Imidazolone-5-propanoate + Water → N-Formimidoyl-L-glutamate + proton  (cytosol)
   Genes: g.2212.peg.800

13. formimidoylglutamase (FGLU), EC 3.5.3.8
   N-Formimidoyl-L-glutamate + Water + proton → Formamide + L-glutamate(1-)  (cytosol)
   Genes: g.2212.peg.328 or g.2212.peg.2388

14. Glutamate Formimidoyltransferase (GluForTx), EC 2.1.2.5, 4.3.1.4
   N-Formimidoyl-L-glutamate + proton + 5,6,7,8-Tetrahydrofolate → 5-Formiminotetrahydrofolate + L-glutamate(1-)  (cytosol)

15. Histidine Decarboxylase (HISDC), EC 4.1.1.22, 4.1.1.28
   proton + L-histidine → carbon dioxide + histamium  (cytosol)
   Genes: g.2212.peg.2256

16. L-histidinol:NAD+ oxidoreductase (HISTDOX)
   L-Histidinol + Nicotinamide adenine dinucleotide ⇌ proton + L-Histidinal + Nicotinamide adenine dinucleotide - reduced  (cytosol)
   Genes: g.2212.peg.997 or g.2212.peg.997

17. L-histidinal:NAD+ oxidoreductase (HISTLOX)
   Water + L-Histidinal + Nicotinamide adenine dinucleotide → 2 proton + L-histidine + Nicotinamide adenine dinucleotide - reduced  (cytosol)
   Genes: g.2212.peg.997 or g.2212.peg.997

18. Imidazole Acetaldeyde Dehydrogenase (IMACTD), EC 1.2.1.3
   Water + imidazole-4-acetaldehyde + Nicotinamide adenine dinucleotide → 2 proton + imidazol-4-ylacetate + Nicotinamide adenine dinucleotide - reduced  (cytosol)
   Genes: g.2212.peg.1300 or g.2212.peg.1211 or g.2212.peg.2300

Genes: 548476.3.peg.1288, 548476.3.peg.1658, g.2212.peg.328, g.2212.peg.2388, g.2212.peg.318, g.2212.peg.2256, 548476.3.peg.1286, 548476.3.peg.1287, 548476.3.peg.1664, g.2212.peg.997, 548476.3.peg.1657, 548476.3.peg.756, 548476.3.peg.1663, 548476.3.peg.1659, 548476.3.peg.1662, g.2212.peg.1300, g.2212.peg.1211, g.2212.peg.2300, g.2212.peg.800, g.2212.peg.886, g.2212.peg.28, g.2212.peg.436, g.2212.peg.314, g.2212.peg.170